One subsystem of KBase model GCF_000010625.1, a genome-scale metabolic model of Microcystis aeruginosa NIES-843: 9 reactions and 10 genes.
The model file names no subsystems; reactions are grouped by the subsystem or pathway that their identifiers have in BiGG, VMH, KEGG or MetaCyc, so a group may be only a fragment of its pathway.

- NAD + NADPH ⇌ NADH + NADP in the cytosol. NADPH:NAD+ oxidoreductase (B-specific) (EC 1.6.1.1, 1.6.1.2, 1.6.1.3), encoded by (MAE_RS27080 and MAE_RS27085) or MAE_RS27090.
- ATP + NAD ⇌ NADP + ADP + H+ in the cytosol. ATP:NAD+ 2'-phosphotransferase (EC 2.7.1.23), encoded by MAE_RS02980 and MAE_RS18845.
- O2 + L-Aspartate → H2O2 + H+ + Iminoaspartate in the cytosol. L-aspartate:oxygen oxidoreductase (EC 1.4.3.16), encoded by MAE_RS15780.
- Glycerone-phosphate + Iminoaspartate → 2 H2O + Phosphate + Quinolinate in the cytosol. glycerone phosphate:iminosuccinate alkyltransferase (cyclizing) (EC 2.5.1.72), encoded by MAE_RS14260.
- H+ + PRPP + Quinolinate → CO2 + PPi + Nicotinate ribonucleotide in the cytosol. Nicotinate-nucleotide:pyrophosphate phosphoribosyltransferase (carboxylating) (EC 2.4.2.19), encoded by MAE_RS08125.
- ATP + Nicotinate ribonucleotide ⇌ PPi + Deamido-NAD in the cytosol. ATP:nicotinamide-nucleotide adenylyltransferase (EC 2.7.7.1, 2.7.7.18), encoded by MAE_RS15115.
- H2O + ATP + L-Glutamine + Deamido-NAD → NAD + PPi + AMP + L-Glutamate + 2 H+ in the cytosol. Deamido-NAD+:L-glutamine amido-ligase (AMP-forming) (EC 6.3.5.1), encoded by MAE_RS15105.
- ATP + NH3 + Deamido-NAD → NAD + PPi + AMP + 2 H+ in the cytosol. deamido-NAD+:ammonia ligase (AMP-forming) (EC 6.3.1.5, 6.3.5.1), encoded by MAE_RS15105.
- PRPP + Niacin → PPi + Nicotinate ribonucleotide in the cytosol. Nicotinate D-ribonucleotide:diphosphate phosphoribosyltransferase (EC 2.4.2.11), no gene assigned.

Genes: MAE_RS14260, MAE_RS15105, MAE_RS08125, MAE_RS15115, MAE_RS27080, MAE_RS27085, MAE_RS27090, MAE_RS02980, MAE_RS18845, MAE_RS15780

Subsystem: Nicotinate and nicotinamide metabolism